Propanoate metabolism in Arachnia propionica
Subsystem of 1750.7 (emmamglass/ProbioticsAndWomensHealth), a genome-scale metabolic model of Arachnia propionica. It holds 8 reactions and 17 genes.
The model file names no subsystems; reactions are grouped by the subsystem or pathway that their identifiers have in BiGG, VMH, KEGG or MetaCyc, so a group may be only a fragment of its pathway.
Identifiers like ppc:HMPREF9154_2979 are KEGG genes, often of other species, which seem to stand in for this genome's matching genes.

1. Propane-1,2-Diol Hydro-Lyase (rxn15325_c), EC 4.2.1.28
   (2S)-propane-1,2-diol => Propanal + H2O  (cytosol)
   Genes: ppc:HMPREF9154_2979 or ppc:HMPREF9154_2978 or ppc:HMPREF9154_2980 or ceu:A7L45_05635

2. Propane-1,3-diol:NAD+ 1-oxidoreductase (rxn01710_c), EC 1.1.1.1, 1.1.1.202
   NADH + H+ + Propanal <=> Optal + NAD  (cytosol)
   Genes: ppc:HMPREF9154_2972 or yel:LC20_02023

3. Malonyl-Coa:Pyruvate Carboxytransferase (rxn00258_c), EC 2.1.3.1
   Pyruvate + Malonyl-CoA <=> Oxaloacetate + Acetyl-CoA  (cytosol)
   Genes: ppc:HMPREF9154_0665 or ppc:HMPREF9154_0669 or ppc:HMPREF9154_0667 or tfl:RPIT_11360

4. (S)-2-Methyl-3-oxopropanoyl-CoA:pyruvate carboxyltransferase (rxn00678_c), EC 2.1.3.1
   D-methylmalonyl-CoA + Pyruvate <=> Propionyl-CoA + Oxaloacetate  (cytosol)
   Genes: ppc:HMPREF9154_0665

5. PTAALT-RXN (rxn28107_c), EC 2.3.1.-, 2.3.1.222, 2.3.1.8
   Phosphate + Propionyl-CoA <=> Propionyl phosphate + CoA  (cytosol)
   Genes: ppc:HMPREF9154_0302 or kpb:FH42_20235 or rtg:NCTC13098_06494

6. ATP:propanoate phosphotransferase (rxn28091_c), EC 2.7.2.1, 2.7.2.15
   Propionate + ATP <=> ADP + Propionyl phosphate  (cytosol)
   Genes: ppc:HMPREF9154_0301

7. 2-Oxobutanoate formate lyase (rxn35425_c), EC 2.3.1.-, 2.3.1.54
   CoA + 2-Oxobutyrate <=> Formate + Propionyl-CoA  (cytosol)
   Genes: pacd:EGX94_08990 or sanw:G7063_08420

8. 2-Hydroxybutyrate:NAD+ oxidoreductase (rxn00741_c), EC 1.1.1.27
   2-Hydroxybutyrate + NAD <=> 2-Oxobutyrate + NADH + H+  (cytosol)
   Genes: ppc:HMPREF9154_0569